output_orthofinder_from_IAI1 (PaulineGHG/aucomana): NAD salvage pathway II (PNC IV cycle)
Organism: an organism or community that the file does not name
4 reactions and 3 genes.

1. NADH pyrophosphatase (NADPYROPHOSPHAT-RXN)
   NAD+ + H2O -> AMP + β-nicotinamide D-ribonucleotide + 2 H+  (cytosol)
   Genes: EcHS_A4230

2. nicotinic acid mononucleotide adenylyltransferase, NAD(P)-dependent (NICONUCADENYLYLTRAN-RXN)
   β-nicotinate D-ribonucleotide + ATP + H+ -> diphosphate + nicotinate adenine dinucleotide  (cytosol)
   Genes: EcHS_A0691

3. NAD synthetase, NH3/glutamine-dependent (NAD-SYNTH-GLN-RXN)
   ATP + L-glutamine + nicotinate adenine dinucleotide + H2O -> H+ + L-glutamate + AMP + diphosphate + NAD+  (cytosol)
   Genes: EcHS_A1822

4. NAD synthetase, NH3/glutamine-dependent (NAD-SYNTH-NH3-RXN)
   nicotinate adenine dinucleotide + ammonium + ATP -> H+ + AMP + diphosphate + NAD+  (cytosol)
   Genes: EcHS_A1822

Genes: EcHS_A1822, EcHS_A4230, EcHS_A0691